Folate biosynthesis in Actinobacillus suis H91-0380
Subsystem of Path2Models BMID000000142809, a genome-scale metabolic model of Actinobacillus suis H91-0380. It holds 26 reactions and 16 genes.
The model assigns no subsystems; reactions are grouped by the KEGG pathway of their KEGG reaction, so a group may be only a fragment of its pathway. Arrows are two-way because the pipeline did not curate directions.

reaction | equation | compartment | EC | gene rule | PMID
dihydrofolate:NAD+ oxidoreductase | H(+) + NADH(2-) + folate <=> dihydrofolate(2-) + NAD(+) | intracellular | 1.5.1.3 | ASU2_05225 | -
5,6,7,8-tetrahydrofolate:NAD+ oxidoreductase | H(+) + NADH(2-) + dihydrofolate(2-) <=> (6S)-5,6,7,8-tetrahydrofolate + NAD(+) | intracellular | 1.5.1.3 | ASU2_05225 | -
5,6,7,8-tetrahydrofolate:NAD+ oxidoreductase | 2 H(+) + 2 NADH(2-) + folate <=> (6S)-5,6,7,8-tetrahydrofolate + 2 NAD(+) | intracellular | 1.5.1.3 | ASU2_05225 | -
5,6,7,8-tetrahydrofolate:NADP+ oxidoreductase | H(+) + dihydrofolate(2-) + NADPH <=> NADP(+) + (6S)-5,6,7,8-tetrahydrofolate | intracellular | 1.5.1.3 | ASU2_05225 | -
dihydrofolate:NADP+ oxidoreductase | H(+) + NADPH + folate <=> dihydrofolate(2-) + NADP(+) | intracellular | 1.5.1.3 | ASU2_05225 | -
7,8-dihydropteroate:L-glutamate ligase (ADP-forming) | H(+) + dihydrofolate(2-) + ADP + phosphate <=> ATP + L-glutamate + 7,8-dihydropteroate | intracellular | 6.3.2.12, 6.3.2.17 | ASU2_03900 | -
2-amino-4-hydroxy-6-hydroxymethyl-7,8-dihydropteridine-diphosphate:4-aminobenzoate 2-amino-4-hydroxydihydropteridine-6-methenyltransferase | 2-Amino-4-hydroxy-6-hydroxymethyl-7,8-dihydropteridine diphosphate + 4-aminobenzoate <=> diphosphate(3-) + 7,8-dihydropteroate | intracellular | 2.5.1.15 | ASU2_07915 | -
2-amino-4-hydroxy-6-hydroxymethyl-7,8-dihydropteridine:4-aminobenzoate 2-amino-4-hydroxydihydropteridine-6-methenyltransferase | H2O + 7,8-dihydropteroate <=> 4-aminobenzoate + 2-amino-6-(hydroxymethyl)-7,8-dihydropteridin-4-ol | intracellular | 2.5.1.15 | ASU2_07915 | -
ATP:2-amino-4-hydroxy-6-hydroxymethyl-7,8-dihydropteridine 6'-pyrophosphotransferase | H(+) + 2-Amino-4-hydroxy-6-hydroxymethyl-7,8-dihydropteridine diphosphate + AMP <=> ATP + 2-amino-6-(hydroxymethyl)-7,8-dihydropteridin-4-ol | intracellular | 2.7.6.3 | ASU2_01010 | -
2-amino-4-hydroxy-6-(D-erythro-1,2,3-trihydroxypropyl)-7,8-dihydropteridine glycolaldehyde-lyase | 7,8-dihydroneopterin <=> glycolaldehyde + 2-amino-6-(hydroxymethyl)-7,8-dihydropteridin-4-ol | intracellular | 4.1.2.25 | ASU2_00115 | -
4-amino-4-deoxychorismate pyruvate-lyase | H(+) + pyruvate + 4-aminobenzoate <=> 4-amino-4-deoxychorismate(1-) | intracellular | 4.1.3.38 | ASU2_06205 | -
chorismate:L-glutamine aminotransferase | chorismate(2-) + L-glutamine zwitterion <=> 4-amino-4-deoxychorismate(1-) + L-glutamate | intracellular | 2.6.1.85 | ASU2_06210 | -
Tetrahydrofolyl-[Glu](n):L-glutamate gamma-ligase (ADP-forming) | Tetrahydrofolyl-[Glu](n) + ATP + L-glutamate <=> Tetrahydrofolyl-[Glu](n) + ADP + phosphate | intracellular | 6.3.2.17 | ASU2_03900 | -
Tetrahydrofolate:L-glutamate gamma-ligase (ADP-forming) | ATP + (6S)-5,6,7,8-tetrahydrofolate + L-glutamate <=> a tetrahydrofolate-glutamate + ADP + phosphate | intracellular | 6.3.2.17 | ASU2_03900 | -
GTP 8,9-lyase (cyclic pyranopterin monophosphate-forming) | H2O + GTP <=> diphosphate(3-) + cyclic pyranopterin monophosphate hydrate | intracellular | 4.1.99.18 | ASU2_03605 or ASU2_03610 | -
R09395 | cyclic pyranopterin monophosphate hydrate + 2 a sulfur acceptor <=> Molybdopterin | intracellular | - | ASU2_03595 or ASU2_03600 | -
5,6,7,8-tetrahydrofolate:NADP+ oxidoreductase | 2 H(+) + 2 NADPH + folate <=> 2 NADP(+) + (6S)-5,6,7,8-tetrahydrofolate | intracellular | 1.5.1.3 | ASU2_05225 | -
7-aminomethyl-7-carbaguanine:NADP+ oxidoreductase | 3 H(+) + 7-cyano-7-deazaguanine + 2 NADPH <=> 7-ammoniomethyl-7-deazaguanine + 2 NADP(+) | intracellular | 1.7.1.13 | ASU2_04865 | -
GTP 8,9-hydrolase | H(+) + H2O + GTP <=> Formamidopyrimidine nucleoside triphosphate | intracellular | 3.5.4.16 | ASU2_02145 | -
formamidopyrimidine nucleoside triphosphate amidohydrolase | H2O + Formamidopyrimidine nucleoside triphosphate <=> 2 H(+) + formate + triaminopyrimidine triphosphate | intracellular | 3.5.4.16 | ASU2_02145 | -
2,5-Diaminopyrimidine nucleoside triphosphate mutase | H(+) + triaminopyrimidine triphosphate <=> 2,5-Diamino-6-(5'-triphosphoryl-3',4'-trihydroxy-2'-oxopentyl)- amino-4-oxopyrimidine | intracellular | 3.5.4.16 | ASU2_02145 | -
2-Amino-4-hydroxy-6-(erythro-1,2,3-trihydroxypropyl) dihydropteridine triphosphate hydrolase | H(+) + H2O + 7,8-dihydroneopterin 3'-triphosphate(4-) <=> 2,5-Diamino-6-(5'-triphosphoryl-3',4'-trihydroxy-2'-oxopentyl)- amino-4-oxopyrimidine | intracellular | 3.5.4.16 | ASU2_02145 | -
7-carboxy-7-carbaguanine:ammonia ligase (ADP-forming) | H(+) + H2O + 7-cyano-7-deazaguanine + ADP + phosphate <=> NH4(+) + ATP + 7-carboxy-7-deazaguanine | intracellular | 6.3.4.20 | ASU2_05805 | -
2-Amino-4-hydroxy-6-(erythro-1,2,3-trihydroxypropyl) dihydropteridine triphosphate phosphohydrolase (alkaline optimum) | 3 H2O + 7,8-dihydroneopterin 3'-triphosphate(4-) <=> 2 H(+) + 3 phosphate + 7,8-dihydroneopterin | intracellular | 3.1.3.1 | ASU2_03350 | -
2-amino-4-hydroxy-6-(erythro-1,2,3-trihydroxypropyl) dihydropteridine triphosphate lyase | H(+) + triphosphate(4-) + 6-pyruvoyl-5,6,7,8-tetrahydropterin <=> H(+) + 7,8-dihydroneopterin 3'-triphosphate(4-) | intracellular | 4.2.3.12 | ASU2_05810 | -
7,8-dihydroneopterin 3'-triphosphate acetaldehyde-lyase (6-carboxy-5,6,7,8-tetrahydropterin and triphosphate-forming) | H(+) + H2O + 7,8-dihydroneopterin 3'-triphosphate(4-) <=> 2 H(+) + 6-carboxy-5,6,7,8-tetrahydropterin + triphosphate(4-) + acetaldehyde | intracellular | 4.1.2.50 | ASU2_05810 | -

Genes: ASU2_05225, ASU2_06210, ASU2_06205, ASU2_03900, ASU2_07915, ASU2_01010, ASU2_00115, ASU2_02145, ASU2_03350, ASU2_05810, ASU2_03605, ASU2_03610, ASU2_03595, ASU2_03600, ASU2_05805, ASU2_04865